SRR9220730.asm1 (Gibbons-Lab/2021_microbiome_course_data): Cysteine Metabolism
Organism: an organism or community that the file does not name
13 reactions and 14 genes.
The model file names no subsystems; reactions are grouped by the subsystem or pathway that their identifiers have in BiGG, VMH, KEGG or MetaCyc, so a group may be only a fragment of its pathway.

- 3-Sulfino-L-alanine + 2-Oxoglutarate + H+ ⇌ 3-Sulfinopyruvate + L-Glutamate in the cytosol. 3-sulfino-alanine transaminase (irreversible) (EC 2.6.1.1), encoded by k141_28_47.
- Cys Gly + H2O → L-Cysteine + Glycine in the cytosol. Alanyl aminopeptidase (cys-gly) (EC 3.4.11.1, 3.4.11.2, 3.4.11.23, 3.4.13.-, 3.4.13.18), encoded by k141_43_20 or k141_71_38 or k141_71_65.
- L-Cysteine + H2O → Hydrogen sulfide + Ammonium + Pyruvate in the cytosol. Cysteine Desulfhydrase (EC 4.4.1.1, 4.4.1.28, 4.4.1.8), encoded by k141_24_2 or k141_28_27 or k141_58_162 or k141_59_46.
- O-Acetyl-L-serine + Hydrogen sulfide → Acetate + L-Cysteine + H+ in the cytosol. Cysteine synthase (EC 2.5.1.47, 2.5.1.65), encoded by k141_31_33 or k141_58_163.
- L-Cysteine ⇌ L-Alanine + Sulfur in the cytosol. Cysteine desulfurase, encoded by k141_71_65.
- 2-Oxoglutarate + L-Cysteine → L-Glutamate + Mercaptopyruvate in the cytosol. Cysteine transaminase (EC 2.6.1.1, 2.6.1.3), encoded by k141_28_47 or k141_33_4.
- O-Acetyl-L-serine + Hydrogen sulfide → Acetate + L-Cysteine + H+ in the cytosol. Cysteine synthase (EC 2.5.1.47, 2.5.1.65), encoded by k141_58_163.
- 3-Sulfino-L-alanine + 2-Oxoglutarate + H+ → 3-Sulfinopyruvate + L-Glutamate in the cytosol. ASPA2, encoded by k141_28_47.
- 3'-Phosphoadenylyl sulfate + Reduced thioredoxin → 2 H+ + Adenosine 3',5'-bisphosphate + Sulfite + Oxidized thioredoxin in the cytosol. Phosphoadenylyl-sulfate reductase (thioredoxin) (EC 1.8.4.8), encoded by k141_43_57.
- Acetyl-CoA + L-Serine ⇌ O-Acetyl-L-serine + CoA in the cytosol. Serine O-acetyltransferase (EC 2.3.1.30), encoded by k141_25_193 or k141_32_32.
- O-Acetyl-L-serine + Reduced thioredoxin + Thiosulfate → Acetate + L-Cysteine + H+ + Sulfite + Oxidized thioredoxin in the cytosol. Cysteine synthase  Thiosulfate (EC 2.5.1.47, 2.5.1.49, 4.2.99.8), encoded by k141_31_33 or k141_58_163.
- O-Acetyl-L-serine + Thiosulfate → Acetate + S-Sulfo-L-cysteine in the cytosol. O-acetyl-L-serine sulfhydrylase (EC 2.5.1.47), encoded by k141_58_163 or k141_59_46.
- 2 Reduced glutathione + S-Sulfo-L-cysteine → L-Cysteine + Oxidized glutathione + H+ + Sulfite in the cytosol. S-sulfo-L-cysteine sulfite lyase, no gene assigned.